Pantothenate and CoA biosynthesis in Eubacterium rectale (strain ATCC 33656 / VPI 0990)
Subsystem of Path2Models BMID000000140295, a genome-scale metabolic model of Eubacterium rectale (strain ATCC 33656 / VPI 0990). It holds 18 reactions and 15 genes.
The model assigns no subsystems; reactions are grouped by the KEGG pathway of their KEGG reaction, so a group may be only a fragment of its pathway. Arrows are two-way because the pipeline did not curate directions.

1. pyruvate:pyruvate acetaldehydetransferase (decarboxylating) (MNXR392_i), EC 2.2.1.6, 4.1.3.18
   H(+) + 2 pyruvate <=> CO(2) + 2-acetyllactate  (intracellular)
   Genes: EUBREC_1250 or EUBREC_1876 or EUBREC_2001

2. 2,3-Dihydroxy-3-methylbutanoate:NADP+ oxidoreductase (isomerizing) (MNXR3145_i), EC 1.1.1.86
   H(+) + 2-acetyllactate + NADPH <=> NADP(+) + 2,3-dihydroxy-3-methylbutanoate  (intracellular)
   Genes: EUBREC_2000

3. 2,3-Dihydroxy-3-methylbutanoate hydro-lyase (MNXR1535_i), EC 4.2.1.9
   2,3-dihydroxy-3-methylbutanoate <=> H2O + 3-methyl-2-oxobutanoate  (intracellular)
   Genes: EUBREC_1877

4. L-Valine:2-oxoglutarate aminotransferase (MNXR32586_i), EC 2.6.1.42, 2.6.1.6
   3-methyl-2-oxobutanoate + L-glutamate <=> L-valine zwitterion + 2-oxoglutarate  (intracellular)
   Genes: EUBREC_2380 or EUBREC_1366

5. 5,10-Methylenetetrahydrofolate:3-methyl-2-oxobutanoate hydroxymethyltransferase (MNXR3626_i), EC 2.1.2.11
   (6R)-5,10-methylenetetrahydrofolate + H2O + 3-methyl-2-oxobutanoate <=> (6S)-5,6,7,8-tetrahydrofolate + 2-dehydropantoate  (intracellular)
   Genes: EUBREC_2501

6. L-aspartate 1-carboxy-lyase (beta-alanine-forming) (MNXR855_i), EC 4.1.1.11, 4.1.1.15
   H(+) + L-aspartate(1-) <=> CO(2) + beta-alanine zwitterion  (intracellular)
   Genes: EUBREC_2499

7. (R)-Pantoate:beta-alanine ligase (AMP-forming) (MNXR4088_i), EC 6.3.2.1
   H(+) + diphosphate(3-) + AMP + (R)-pantothenate <=> beta-alanine zwitterion + ATP + (R)-pantoate  (intracellular)
   Genes: EUBREC_2500

8. Pantothenate amidohydrolase (MNXR6078_i), EC 3.5.1.22
   H2O + (R)-pantothenate <=> beta-alanine zwitterion + (R)-pantoate  (intracellular)
   Genes: EUBREC_2500

9. N-[(R)-4'-Phosphopantothenoyl]-L-cysteine carboxy-lyase (MNXR4382_i), EC 4.1.1.36
   H(+) + N-[(R)-4-phosphonatopantothenoyl]-L-cysteinate <=> CO(2) + D-pantetheine 4'-phosphate  (intracellular)
   Genes: EUBREC_0828

10. ATP:pantothenate 4'-phosphotransferase (MNXR5843_i), EC 2.7.1.33, 2.7.1.34
   H(+) + D-pantetheine 4'-phosphate + ADP <=> pantetheine + ATP  (intracellular)
   Genes: EUBREC_0060

11. ATP:pantetheine-4'-phosphate adenylyltransferase (MNXR4514_i), EC 2.7.7.3
   H(+) + ATP + D-pantetheine 4'-phosphate <=> diphosphate(3-) + 3'-dephospho-CoA(2-)  (intracellular)
   Genes: EUBREC_1678

12. ATP:dephospho-CoA 3'-phosphotransferase (MNXR1772_i), EC 2.7.1.24
   H(+) + CoA + ADP <=> ATP + 3'-dephospho-CoA(2-)  (intracellular)
   Genes: EUBREC_1561

13. Dephospho-CoA nucleotidohydrolase (MNXR1773_i), EC 3.6.1.9
   H2O + 3'-dephospho-CoA(2-) <=> 2 H(+) + AMP + D-pantetheine 4'-phosphate  (intracellular)
   Genes: EUBREC_1678

14. (R)-4'-Phosphopantothenate:L-cysteine ligase (MNXR4401_i), EC 6.3.2.5
   H(+) + diphosphate(3-) + AMP + N-[(R)-4-phosphonatopantothenoyl]-L-cysteinate <=> ATP + (R)-4'-phosphopantothenate + L-cysteine zwitterion  (intracellular)
   Genes: EUBREC_0828

15. (R)-4'-Phosphopantothenate:L-cysteine ligase (MNXR4400_i), EC 6.3.2.5
   (R)-4'-phosphopantothenate + L-cysteine zwitterion + CTP(3-) <=> H(+) + diphosphate(3-) + CMP + N-[(R)-4-phosphonatopantothenoyl]-L-cysteinate  (intracellular)
   Genes: EUBREC_0828

16. ATP:pantothenate 4'-phosphotransferase (MNXR15661_i), EC 2.7.1.33
   H(+) + N-[(R)-4-phosphonatopantothenoyl]-L-cysteinate + ADP <=> ATP + N-[(R)-pantothenoyl]-L-cysteinate  (intracellular)
   Genes: EUBREC_0060

17. ATP:pantothenate 4'-phosphotransferase (MNXR4362_i), EC 2.7.1.33
   H(+) + (R)-4'-phosphopantothenate + ADP <=> ATP + (R)-pantothenate  (intracellular)
   Genes: EUBREC_0060

18. CoA:apo-[acyl-carrier-protein] pantetheinephosphotransferase (MNXR35618_i), EC 2.7.8.-, 2.7.8.7
   CoA + apo-[acyl-carrier protein] <=> adenosine 3',5'-bisphosphate + holo-[acyl-carrier protein]  (intracellular)
   Genes: EUBREC_2830

Genes: EUBREC_2380, EUBREC_1366, EUBREC_1877, EUBREC_1250, EUBREC_1876, EUBREC_2001, EUBREC_2500, EUBREC_2499, EUBREC_1561, EUBREC_0060, EUBREC_0828, EUBREC_2501, EUBREC_2000, EUBREC_1678, EUBREC_2830